nanno_CCMP537_no_underscores (svooss/iSO1949_N_oceanica-GEM): Nucleotide Salvage Pathway
Organism: an organism or community that the file does not name
7 reactions and 1 gene.

- alpha-D-Ribose 1-phosphate + Uracil ⇌ Phosphate + Uridine in the cytoplasm. Pyrimidine-nucleoside phosphorylase (uracil) (EC 2.4.2.2, 2.4.2.3), no gene assigned.
- dADP + H2O + Oxidized thioredoxin ⇌ ADP + Reduced thioredoxin in the cytoplasm. Ribonucleoside-diphosphate reductase (ADP) (EC 1.17.4.1), no gene assigned.
- dGDP + H2O + Oxidized thioredoxin ⇌ GDP + Reduced thioredoxin in the cytoplasm. Ribonucleoside-diphosphate reductase (GDP) (EC 1.17.4.1), no gene assigned.
- dCDP + H2O + Oxidized thioredoxin ⇌ CDP + Reduced thioredoxin in the cytoplasm. Ribonucleoside-diphosphate reductase (CDP) (EC 1.17.4.1), no gene assigned.
- dCTP + H2O + Oxidized thioredoxin ⇌ CTP + Reduced thioredoxin in the cytoplasm. Ribonucleoside triphosphate reductase  CTP (EC 1.17.4.2), no gene assigned.
- H+ + NADPH + Malonate semialdehyde ⇌ 3-Hydroxypropanoate + NADP+ in the cytoplasm. 3-hydroxypropanonate-dehydrogenase (EC 1.1.1.-, 1.1.1.298), no gene assigned.
- L-Alanine + Malonate semialdehyde → beta-Alanine + Pyruvate in the cytoplasm. beta-alanine-aminotransferase, encoded by NSV4U001407.m.16604.